One subsystem of blankName (saracardoso/Metabolic_Models), a genome-scale metabolic model of Homo sapiens: 63 reactions and 50 genes.

- ATP + glycerate -> 3-phospho-D-glycerate + ADP + H+ in the cytosol. MAR00457 (EC 2.7.1.31), encoded by GLYCTK. PMID 16753811, 216417, 2537226, 6252205.
- 3-phospho-D-glycerate + NAD+ <-> 3-phosphonooxypyruvate + H+ + NADH in the cytosol. MAR03839 (EC 1.1.1.95), encoded by PHGDH or UBAC2. PMID 14645240.
- 3-phosphonooxypyruvate + glutamate <-> 3-phosphoserine + AKG in the cytosol. MAR03841 (EC 2.6.1.52), encoded by PSAT1. PMID 12633500, 6089514.
- 3-phosphoserine + H2O -> Pi + serine in the cytosol. MAR03843 (EC 3.1.3.3), encoded by VPS29 or PSPH. PMID 4307821. Closed in the default model.
- serine + THF <-> 5,10-methylene-THF + glycine + H2O in the cytosol. MAR03845 (EC 2.1.2.1), encoded by SHMT1. PMID 10762066, 6821365, 8505317.
- glycine + SAM -> H+ + SAH + sarcosine in the cytosol. MAR03901 (EC 2.1.1.20), encoded by GNMT. PMID 9597750. Closed in the default model.
- formaldehyde + H+ + NADPH + sarcosine <-> dimethylglycine + H2O + NADP+ in the cytosol. MAR04700 (EC 1.5.8.4), encoded by PDPR or DMGDH.
- arginine + glycine -> guanidinoacetate + ornithine in the cytosol. MAR04582 (EC 2.1.4.1), encoded by GATM. PMID 15465786, 9148748. Closed in the default model.
- glycine + hexanoyl-CoA -> CoA + H+ + Hexanoyl-Glycine in the cytosol. Formation of Hexanoyl-Glycine (EC 2.3.1.13), encoded by GLYAT. PMID 500826, 8283379, 22133302, 8725270. Closed in the default model.
- glycine + Suberyl Coenzyme A -> CoA + H+ + Suberyl-Glycine in the cytosol. Formation of Suberyl-Glycine (EC 2.3.1.13), encoded by GLYAT. PMID 2775902, 947635. Closed in the default model.
- serine -> H+ + NH3 + pyruvate in the cytosol. MAR03883 (EC 4.3.1.17, 4.3.1.19), encoded by SDS or SDSL or SRR. PMID 4433562. Closed in the default model.
- pyruvate + serine -> alanine + hydroxypyruvate in the cytosol. MAR04198 (EC 2.6.1.51), encoded by AGXT. PMID 10347152, 6469715.
- serine -> dehydroalanine + H2O in the cytosol. MAR04200 (EC 4.3.1.17, 4.3.1.19), encoded by SDS or SDSL or SRR. PMID 4433562. Closed in the default model.
- dehydroalanine + H2O -> H+ + NH3 + pyruvate in the cytosol. MAR03974 (EC 4.3.1.17, 4.3.1.19), encoded by SDS or SDSL or SRR. PMID 15618015, 4156834. Closed in the default model.
- ATP + glycerate -> 3-phospho-D-glycerate + ADP + H+ in the mitochondria. MAR00460 (EC 2.7.1.31), encoded by GLYCTK. PMID 16753811, 216417, 2537226, 6252205.
- CoA + H+ + isobutyrylglycine -> glycine + isobutyryl-CoA in the mitochondria. MAR03750 (EC 2.3.1.13), encoded by GLYAT or GLYATL2 or GLYATL1. PMID 3707752. Closed in the default model.
- CoA + H+ + isovalerylglycine <-> glycine + isovaleryl-CoA in the mitochondria. MAR03771 (EC 2.3.1.13), encoded by GLYAT or GLYATL2 or GLYATL1. PMID 3707752.
- 2-methylbutyryl-CoA + glycine -> 2-methylbutyrylglycine + CoA + H+ in the mitochondria. MAR03782 (EC 2.3.1.13), encoded by GLYAT or GLYATL2 or GLYATL1. PMID 3707752. Closed in the default model.
- CoA + L-2-amino-3-oxobutanoic acid <-> acetyl-CoA + glycine in the mitochondria. MAR03847 (EC 2.3.1.29), encoded by GCAT.
- acetyl-CoA + glycine -> CoA + H+ + Acetyl-Glycine in the mitochondria. Acetylation of Glycine, no gene assigned. PMID 24816252.
- acetyl-CoA + threonine -> CoA + H+ + Acetyl-Threonine in the mitochondria. Acetylation of Threonine, no gene assigned. PMID 24816252. Closed in the default model.
- acetyl-CoA + homoserine -> CoA + H+ + Acetylhomoserine in the mitochondria. Acetylation of Homoserine, no gene assigned. PMID 24816252. Closed in the default model.
- glycine + H+ + succinyl-CoA -> 5-aminolevulinate + CO2 + CoA in the mitochondria. MAR04742 (EC 2.3.1.37), encoded by ALAS1 or ALAS2 or CPNE7. PMID 7592562. Closed in the default model.
- 5,10-methylene-THF + glycine + H2O <-> serine + THF in the mitochondria. MAR04792 (EC 2.1.2.1), encoded by SHMT2. PMID 10762066, 6821365, 8505317.
- S-aminomethyldihydrolipoamide + THF -> 5,10-methylene-THF + dihydrolipoamide + H+ + NH3 in the mitochondria. MAR08434 (EC 1.8.1.4, 2.1.2.10), encoded by DLD and GCSH and AMT and GLDC.
- H+ + lipoamide + NADH <-> dihydrolipoamide + NAD+ in the mitochondria. MAR06409 (EC 1.8.1.4, 2.1.2.10), encoded by DLD and GCSH and AMT and GLDC. PMID 2643922.
- S-aminomethyldihydrolipoylprotein + THF -> 5,10-methylene-THF + dihydrolipoylprotein + H+ + NH3 in the mitochondria. MAR08436 (EC 1.8.1.4, 2.1.2.10), encoded by DLD and GCSH and AMT and GLDC.
- H+ + lipoylprotein + NADH <-> dihydrolipoylprotein + NAD+ in the mitochondria. MAR08437 (EC 1.8.1.4, 2.1.2.10), encoded by DLD and GCSH and AMT and GLDC.
- glycine + H+ + lipoamide -> CO2 + S-aminomethyldihydrolipoamide in the mitochondria. MAR08433 (EC 1.8.1.4, 2.1.2.10), encoded by DLD and GCSH and AMT and GLDC.
- glycine + H+ + lipoylprotein -> CO2 + S-aminomethyldihydrolipoylprotein in the mitochondria. MAR08435 (EC 1.4.4.2), encoded by DLD and GCSH and AMT and GLDC.
- glycine + propanoyl-CoA -> CoA + H+ + Propionyl-Glycine in the mitochondria. Formation of Propionyl-Glycine (EC 2.3.1.13), encoded by GLYAT. Closed in the default model.
- glycine + tiglyl-CoA -> CoA + H+ + Tiglyl Glycine in the mitochondria. Formation of Tiglylglycine (EC 2.3.1.13), encoded by GLYAT. Closed in the default model.
- 3-methylcrotonyl-CoA + FADH2 <-> FAD + isovaleryl-CoA in the mitochondria. MAR03770 (EC 1.3.8.5), encoded by ACADSB.
- FADH2 + methacrylyl-CoA <-> FAD + isobutyryl-CoA in the mitochondria. MAR03752 (EC 1.3.8.5), encoded by ACADSB.
- 3-methylcrotonoylglycine + CoA + H+ -> 3-methylcrotonyl-CoA + glycine in the mitochondria. MAR03772 (EC 2.3.1.13), encoded by GLYAT or GLYATL2 or GLYATL1. PMID 657530, 11406611. Closed in the default model.
- 2-methylbutyryl-CoA + FAD <-> FADH2 + tiglyl-CoA in the mitochondria. MAR03784 (EC 1.3.8.5), encoded by ACADSB.
- H2O + O2 + sarcosine -> formaldehyde + glycine + H2O2 in the peroxisome. MAR03849 (EC 1.5.3.1, 1.5.99.1), encoded by SARDH or PIPOX. Closed in the default model.
- glycine + H2O + O2 -> glyoxalate + H+ + H2O2 + NH3 in the peroxisome. MAR04789 (EC 1.4.3.3), encoded by DAO. Closed in the default model.
- alanine + glyoxalate -> glycine + pyruvate in the peroxisome. MAR04791 (EC 2.6.1.44), encoded by AGXT. Closed in the default model.
- pyruvate + serine -> alanine + hydroxypyruvate in the peroxisome. MAR04467 (EC 2.6.1.51), encoded by AGXT. Closed in the default model.
- aminoacetone + H2O + O2 -> H+ + H2O2 + methylglyoxal + NH3 in the cytosol. MAR03852 (EC 1.4.3.21), encoded by AOC3. Closed in the default model.
- H+ + methylglyoxal + NADH -> D-lactaldehyde + NAD+ in the cytosol. MAR03856 (EC 1.1.1.79, 1.1.1.81), encoded by GRHPR.
- H+ + L-2-amino-3-oxobutanoic acid -> aminoacetone + CO2 in the mitochondria. MAR03860, no gene assigned.
- 2-amino-3-oxoadipate + CoA -> glycine + succinyl-CoA in the mitochondria. MAR03939 (EC 2.3.1.37), encoded by ALAS1 or ALAS2 or CPNE7. PMID 7592562. Closed in the default model.
- H2O + N-acetyl-L-alanine -> acetate + alanine in the cytosol. MAR04199 (EC 3.5.1.14), encoded by ABHD14A-ACY1 or ACY1. PMID 9518469. Closed in the default model.
- ATP + creatine <-> ADP + creatine-phosphate + H+ in the cytosol. MAR04584 (EC 2.7.3.2), encoded by CKM or CKMT2 or CKB or CKMT1A or CKMT1B.
- choline + NAD+ -> betaine_aldehyde + H+ + NADH in the cytosol. MAR04696 (EC 1.1.99.1), encoded by CHDH.
- betaine_aldehyde + H2O + NAD+ -> betaine + 2 H+ + NADH in the cytosol. MAR04697 (EC 1.2.1.8), encoded by ALDH7A1. PMID 10505788, 7646513.
- betaine + homocysteine -> dimethylglycine + methionine in the cytosol. MAR04699 (EC 2.1.1.5), encoded by BHMT2 or BHMT. Closed in the default model.
- betaine_aldehyde + H2O + NADP+ -> betaine + 2 H+ + NADPH in the cytosol. MAR04698 (EC 1.2.1.8), encoded by ALDH7A1. PMID 10505788, 7646513.
- alanine + glyoxalate -> glycine + pyruvate in the mitochondria. MAR04788 (EC 2.6.1.44), encoded by AGXT2 or AGXT.
- dimethylglycine + FAD + H2O -> FADH2 + formaldehyde + sarcosine in the mitochondria. MAR08439 (EC 1.5.8.4), encoded by DMGDH. Closed in the default model.
- choline + FAD -> betaine_aldehyde + FADH2 in the mitochondria. MAR08441 (EC 1.1.99.1), encoded by CHDH.
- betaine_aldehyde + H2O + NAD+ -> betaine + 2 H+ + NADH in the mitochondria. MAR08440 (EC 1.2.1.8), encoded by ALDH7A1.
- ATP + homoserine -> ADP + H+ + O-phospho-L-homoserine in the cytosol. MAR09718 (EC 2.7.1.39), no gene assigned.
- H2O + O-phospho-L-homoserine -> Pi + threonine in the cytosol. MAR09486 (EC 4.2.3.1), encoded by THNSL1.
- threonine -> acetaldehyde + glycine in the cytosol. MAR04284, no gene assigned. Closed in the default model.
- threonine -> 2-oxobutyrate + H+ + NH3 in the cytosol. MAR04348 (EC 4.3.1.19), encoded by SDS or SDSL. Closed in the default model.
- 2-oxobutyrate + CoA + NAD+ -> CO2 + NADH + propanoyl-CoA in the cytosol. MAR08442 (EC 1.2.7.2), no gene assigned. Closed in the default model.
- 6 ATP + 6 glutamate + THF -> 6 ADP + 6 H+ + 6 Pi + THF-hexaglutamate in the cytosol. MAR05392 (EC 6.3.2.17), encoded by FPGS. PMID 16859665, 2645826, 2695555, 7027025, 7142207.
- 6 H2O + THF-hexaglutamate -> 6 glutamate + THF in the cytosol. MAR05393 (EC 3.4.19.9), encoded by GGH. PMID 12909365, 16859665.
- glyoxalate + H+ + NADPH <-> glycolate + NADP+ in the cytosol. MAR07702 (EC 1.1.1.79, 1.1.1.81), encoded by GRHPR.
- glycolate + O2 -> glyoxalate + H2O2 in the cytosol. MAR07703 (EC 1.1.3.15), encoded by HAO1 or HAO2. Closed in the default model.

Genes: GLYCTK, GLYAT, GLYATL2, GLYATL1, ACADSB, PHGDH, UBAC2, PSAT1, VPS29, PSPH, SHMT1, GCAT, SARDH, PIPOX, AOC3, GRHPR, SDS, SDSL, SRR, GNMT, ALAS1, ALAS2, CPNE7, AGXT, ABHD14A-ACY1, ACY1, GATM, CKM, CKMT2, CKB, CKMT1A, CKMT1B, CHDH, ALDH7A1, BHMT2, BHMT, PDPR, DMGDH, AGXT2, DAO, SHMT2, FPGS, GGH, DLD, GCSH, AMT, GLDC, HAO1, HAO2, THNSL1

Subsystem: Glycine, serine and threonine metabolism